De Novo Triacylglycerol Biosynthesis TG(16:1(9Z)/18:3(6Z,9Z,12Z)/20:3(8Z,11Z,14Z)) (SMP0074344, PW075360)

Organism: Bos taurus
Category: Metabolic

Description:
A triglyceride (TG, triacylglycerol, TAG, or triacylglyceride) is an ester derived from glycerol and three fatty acids. Triglycerides are the main constituents of body fat in humans and other animals, as well as vegetable fat. They are also present in the blood to enable the bidirectional transference of adipose fat and blood glucose from the liver, and are a major component of human skin oils (Wikipedia). De novo biosynthesis of triglycerides is also known as the phosphatidic acid pathway, and it is mainly associated with the liver and adipose tissue. All membrane-localized enzymes are coloured dark green in the image. First, dihydroxyacetone phosphate (or glycerone phosphate) from glycolysis is used by the cytosolic enzyme glycerol-3-phosphate dehydrogenase [NAD(+)] to synthesize sn-glycerol 3-phosphate. Second, the mitochondrial outer membrane enzyme glycerol-3-phosphate acyltransferase esterifies an acyl-group to the sn-1 position of sn-glycerol 3-phosphate to form 1-acyl-sn-glycerol 3-phosphate (lysophosphatidic acid or LPA). The next three steps are localized to the endoplasmic reticulum membrane. The enzyme 1-acyl-sn-glycerol-3-phosphate acyltransferase converts LPA into phosphatidic acid (1,2-diacyl-sn-glycerol 3-phosphate) by esterifying an acyl-group to the sn-2 position of the glycerol backbone. Next, magnesium-dependent phosphatidate phosphatase catalyzes the conversion of phosphatidic acid into diacylglycerol. Last, the enzyme diacylglycerol O-acyltransferase synthesizes triacylglycerol from diacylglycerol and a fatty acyl-CoA.

Reactions and transport:
1. NADH + Dihydroxyacetone phosphate + Hydrogen Ion => NAD + Glycerol 3-phosphate; enzyme: Glycerol-3-phosphate dehydrogenase [NAD(+)], cytoplasmic (GPD1)
2. Palmitoleyl-CoA + Glycerol 3-phosphate => Coenzyme A + LPA(16:1(9Z)/0:0); enzyme: Dihydroxyacetone phosphate acyltransferase (GNPAT)
3. Transport: LPA(16:1(9Z)/0:0) [Mitochondrial Outer Membrane] => LPA(16:1(9Z)/0:0) [Endoplasmic Reticulum Membrane]
4. LPA(16:1(9Z)/0:0) + gamma-Linolenoyl-CoA => Coenzyme A + PA(16:1(9Z)/18:3(6Z,9Z,12Z)); enzyme: 1-acyl-sn-glycerol-3-phosphate acyltransferase alpha (AGPAT1)
5. PA(16:1(9Z)/18:3(6Z,9Z,12Z)) + Water => DG(16:1(9Z)/18:3(6Z,9Z,12Z)/0:0) + Phosphate; enzyme: Lipin 1 (LPIN1)
6. Dihomo-gamma-Linolenoyl-CoA + DG(16:1(9Z)/18:3(6Z,9Z,12Z)/0:0) => Coenzyme A + TG(16:1(9Z)/18:3(6Z,9Z,12Z)/20:3(8Z,11Z,14Z)); enzyme: Diacylglycerol O-acyltransferase 1 (DGAT1)

Linked pathways:
Glycolysis via Dihydroxyacetone phosphate

Proteins:
Glycerol-3-phosphate dehydrogenase [NAD(+)], cytoplasmic (GPD1, Q5EA88); Dihydroxyacetone phosphate acyltransferase (GNPAT, A4IF87); Lipin 1 (LPIN1, E1BPE8); Diacylglycerol O-acyltransferase 1 (DGAT1, Q8MK44); 1-acyl-sn-glycerol-3-phosphate acyltransferase alpha (AGPAT1, Q95JH2)

Metabolites:
Coenzyme A; DG(16:1(9Z)/18:3(6Z,9Z,12Z)/0:0); Dihomo-gamma-Linolenoyl-CoA; Dihydroxyacetone phosphate; Glycerol 3-phosphate; Hydrogen Ion; LPA(16:1(9Z)/0:0); NAD; NADH; PA(16:1(9Z)/18:3(6Z,9Z,12Z)); Palmitoleyl-CoA; Phosphate; TG(16:1(9Z)/18:3(6Z,9Z,12Z)/20:3(8Z,11Z,14Z)); Water; gamma-Linolenoyl-CoA